Butanoate metabolism in Turicibacter sanguinis
Subsystem of 154288.73 (emmamglass/ProbioticsAndWomensHealth), a genome-scale metabolic model of Turicibacter sanguinis. It holds 3 reactions and 5 genes.
The model file names no subsystems; reactions are grouped by the subsystem or pathway that their identifiers have in BiGG, VMH, KEGG or MetaCyc, so a group may be only a fragment of its pathway.
The model names genes by KEGG entries, such as tsg:HLK68_03795. These are probably homologs, not this organism's own genes.

1. butanal dehydrogenase (rxn34627_c), EC 1.2.1.10, 1.2.1.57, 1.2.1.87
   Butanal + NAD + CoA ⇌ Butyryl-CoA + NADH + H+  (cytosol)
   Genes: tsg:HLK68_03795 or tsg:HLK68_09715

2. rxn02527 (rxn02527_c), EC 1.1.1.-
   NADH + H+ + Butanal ⇌ n-Butanol + NAD  (cytosol)
   Genes: arf:AR1Y2_2163 or carg:RSJ17_06480 or eac:EAL2_808p02380

3. ENZRXN-201-RXN (rxn19673_c), EC 1.1.1.-
   NADPH + H+ + Butanal ⇌ NADP + n-Butanol  (cytosol)
   Genes: arf:AR1Y2_2163 or carg:RSJ17_06480 or eac:EAL2_808p02380

Genes: tsg:HLK68_03795, tsg:HLK68_09715, arf:AR1Y2_2163, carg:RSJ17_06480, eac:EAL2_808p02380